One subsystem of Model Exported from COBRA Toolbox (emilpaulitz/PCM), a genome-scale metabolic model of an organism or community that the file does not name: 4 reactions and 4 genes.

reaction | equation | compartment | EC | gene rule | PMID
Gln synthetase | Adenosine 5-triphosphate + Glutamate + Ammonia + 1.55063 prot_G01506 -> Adenosine 5-diphosphate + Orthophosphate + Glutamine + H+, proton | chloroplast | 6.3.1.2 | ATBla_1_5G35910 | -
L-glutamate:ferredoxin oxidoreductase (transaminating) | alpha-Ketoglutarate, 2-Oxoglutarate + Glutamine + 2 H+, proton + 2 Reduced ferredoxin + 0.30047 prot_G00470 -> 2 Glutamate + 2 Oxidized ferredoxin | chloroplast | 1.4.7.1 | ATBla_1_2G40390 | -
L-glutamate:ferredoxin oxidoreductase (transaminating) | alpha-Ketoglutarate, 2-Oxoglutarate + Glutamine + 2 H+, proton + 2 Reduced ferredoxin + 0.298901 prot_G01511 -> 2 Glutamate + 2 Oxidized ferredoxin | chloroplast | 1.4.7.1 | ATBla_1_5G13020 | -
L-glutamate:ferredoxin oxidoreductase (transaminating) | alpha-Ketoglutarate, 2-Oxoglutarate + Glutamine + 2 H+, proton + 2 Reduced ferredoxin + 0.40953 prot_G01282 -> 2 Glutamate + 2 Oxidized ferredoxin | chloroplast | 1.4.7.1 | ATBla_1_5G52220 | -

Genes: ATBla_1_5G35910, ATBla_1_2G40390, ATBla_1_5G13020, ATBla_1_5G52220

Subsystem: MetaCyc:glutamate-glutamine shuttle